output (mishakula-group/BioEMMA_article): L-phenylalanine biosynthesis II
Organism: an organism or community that the file does not name
4 reactions and 7 genes.

reaction | equation | compartment | EC | gene rule | PMID
L-arogenate hydro-lyase (decarboxylating; L-phenylalanine-forming) | H+ + Pretyrosine -> H2O + CO2 + L-Phenylalanine | cytosol | 4.2.1.51 | BJKHBEAE_00659 | -
Chorismate pyruvatemutase | Chorismate -> Prephenate | cytosol | 5.4.99.5 | BJKHBEAE_00659 or BJKHBEAE_00660 or BJKHBEAE_01040 or BJKHBEAE_03187 | -
prephenate hydro-lyase (decarboxylating; phenylpyruvate-forming) | H+ + Prephenate -> H2O + CO2 + Phenylpyruvate | cytosol | 4.2.1.51 | BJKHBEAE_00659 | -
L-arogenate:2-oxoglutarate aminotransferase | Oxaloacetate + Pretyrosine <-> L-Aspartate + Prephenate | cytosol | 2.6.1.1, 2.6.1.57, 2.6.1.27 | BJKHBEAE_00475 or BJKHBEAE_01739 or BJKHBEAE_03046 | -